Andres (Talon-Jost/SynCom): fluoroacetate and fluorothreonine biosynthesis
Organism: an organism or community that the file does not name
12 reactions and 18 genes.

reaction | equation | compartment | EC | gene rule | PMID
rxn01138_c0: Adenosine:phosphate alpha-D-ribosyltransferase | Phosphate + Adenosine <-> Adenine + Ribose 1-phosphate | cytosol | 2.4.2.1 | gnl_DSMZ_unitig_0_quiver_consensus_6061072_6060356 | -
rxn01859_c0: Deoxyadenosine:orthophosphate ribosyltransferase | Phosphate + Deoxyadenosine <-> Adenine + deoxyribose-1-phosphate | cytosol | 2.4.2.1 | gnl_DSMZ_unitig_0_quiver_consensus_6061072_6060356 | -
rxn01446_c0: Deoxyguanosine:orthophosphate ribosyltransferase | Phosphate + Deoxyguanosine <-> Guanine + deoxyribose-1-phosphate | cytosol | 2.4.2.1 | gnl_DSMZ_unitig_0_quiver_consensus_6061072_6060356 | -
rxn01548_c0: guanosine:phosphate alpha-D-ribosyltransferase | Phosphate + Guanosine <-> Ribose 1-phosphate + Guanine | cytosol | 2.4.2.1 | gnl_DSMZ_unitig_0_quiver_consensus_6061072_6060356 | -
rxn01358_c0: inosine:phosphate alpha-D-ribosyltransferase | Phosphate + Inosine <-> Ribose 1-phosphate + HYXN | cytosol | 2.4.2.1 | gnl_DSMZ_unitig_0_quiver_consensus_6061072_6060356 | -
rxn01985_c0: Deoxyinosine:orthophosphate ribosyltransferase | Phosphate + Deoxyinosine <-> HYXN + deoxyribose-1-phosphate | cytosol | 2.4.2.1 | gnl_DSMZ_unitig_0_quiver_consensus_6061072_6060356 | -
rxn01799_c0: deoxyuridine:orthophosphate 2-deoxy-D-ribosyltransferase | Phosphate + Deoxyuridine <-> Uracil + deoxyribose-1-phosphate | cytosol | 2.4.2.1 | gnl_DSMZ_unitig_0_quiver_consensus_6061072_6060356 | -
rxn01684_c0: purine-nucleoside:phosphate ribosyltransferase | Phosphate + Nebularine <-> Ribose 1-phosphate + Purine | cytosol | 2.4.2.1 | gnl_DSMZ_unitig_0_quiver_consensus_6061072_6060356 | -
rxn01646_c0: N-Ribosylnicotinamide:orthophosphate ribosyltransferase | Phosphate + N-Ribosylnicotinamide -> H+ + Ribose 1-phosphate + Nicotinamide | cytosol | 2.4.2.1 | gnl_DSMZ_unitig_0_quiver_consensus_6061072_6060356 | -
rxn01647_c0: Nicotinate D-ribonucleoside:orthophosphate ribosyltransferase | Phosphate + Nicotinate D-ribonucleoside -> H+ + Ribose 1-phosphate + Niacin | cytosol | 2.4.2.1 | gnl_DSMZ_unitig_0_quiver_consensus_6061072_6060356 | -
rxn01649_c0: Xanthosine:orthophosphate ribosyltransferase | Phosphate + Xanthosine -> Ribose 1-phosphate + XAN | cytosol | 2.4.2.1 | gnl_DSMZ_unitig_0_quiver_consensus_6061072_6060356 | -
rxn04951_c0: fluoroacetaldehyde:NAD+ oxidoreductase | H2O + NAD + Fluoroacetaldehyde <-> 2 H+ + NADH + HFA | cytosol | 1.2.1.69 | gnl_DSMZ_unitig_0_quiver_consensus_1266793_1265372 or gnl_DSMZ_unitig_0_quiver_consensus_1271596_1270160 or gnl_DSMZ_unitig_0_quiver_consensus_2336076_2337554 or gnl_DSMZ_unitig_0_quiver_consensus_240730_242166 or gnl_DSMZ_unitig_0_quiver_consensus_2675802_2677316 or gnl_DSMZ_unitig_0_quiver_consensus_3129301_3130752 or gnl_DSMZ_unitig_0_quiver_consensus_3474543_3475964 or gnl_DSMZ_unitig_0_quiver_consensus_3929022_3930521 or gnl_DSMZ_unitig_0_quiver_consensus_398718_397255 or gnl_DSMZ_unitig_0_quiver_consensus_4098407_4096932 or gnl_DSMZ_unitig_0_quiver_consensus_4192422_4190947 or gnl_DSMZ_unitig_0_quiver_consensus_4339104_4340543 or gnl_DSMZ_unitig_0_quiver_consensus_5575908_5574457 or gnl_DSMZ_unitig_0_quiver_consensus_5932829_5931387 or gnl_DSMZ_unitig_0_quiver_consensus_6231957_6233459 or gnl_DSMZ_unitig_0_quiver_consensus_6529508_6530965 or gnl_DSMZ_unitig_0_quiver_consensus_6859512_6858040 | -